Hexuronide and Hexuronate Degradation (SMP0428711)

Organism: Prevotella timonensis CRIS 5C-B1
Category: Metabolite Pathway / Metabolic
Propagated by homology from SMP0000854

Summary:
Beta-D-glucuronosides, D-glucuronate and D-fructuronate can be used as a source of carbon for E.coli. They are imported into E.coli's periplasmic space by membrane-associated protein (UidC/gusC), and are further imported into cytoplasm by hydrogen symporter. Beta-glucuronides undergoes hydrolysis by beta-D-glucuronidase to form D-glucuronate. D-glucuronate is isomerized by D-glucuronate isomerase to form D-fructuronate. D-fructuronate is further reduced to D-mannonate by D-mannonate oxidoreductase. D-mannonate dehydratase dehydrated to yield 2-dehydro-3-deoxy-D-gluconate. At this point, a common enzyme, 2-keto-3-deoxygluconokinase, phosphorylates 2-dehydro-3-deoxy-D-gluconate to yield 2-dehydro-3-deoxy-D-gluconate-6-phosphate. This product is then process by KHG/KDPG aldolase which in turn produces D-Glyceraldehyde 3-phosphate and Pyruvic Acid which then go into their respective sub pathways: glycolysis and pyruvate dehydrogenase. The pathway can also start from 3 other points: a hydrogen ion symporter (gluconate/fructuronate transporter GntP) of D-fructuronate, a hydrogen ion symporter (Hexuronate transporter) of aldehydo-D-galacturonate that spontaneously turns into D-tagaturonate. This compound can also be obtained by the reaction of aldehydo-L-galactonate with a NAD dependent l-galactonate oxidoreductase resulting in the release of NADH, hydrogen ion. Tagaturonate then undergoes an NADH-dependent reduction to D-altronate through an altronate oxidoreductase. D-altronate undergoes dehydration to yield 2-dehydro-3-deoxy-D-gluconate, the third and last point where the reaction can start from a hydrogen symporter of a 2-dehydro-3-deoy-D-gluconate.